One subsystem of iCN718 strain model 1100841.3, a genome-scale metabolic model of Acinetobacter baumannii strain 1100841.3: 11 reactions and 9 genes.

reaction | equation | compartment | EC | gene rule | PMID
UDP-N-acetylmuramoyl-L-alanine synthetase | L-Alanine + ATP C10H12N5O13P3 + UDP-N-acetylmuramate => ADP C10H12N5O10P2 + H+ + Phosphate + UDP-N-acetylmuramoyl-L-alanine | cytosol | 6.3.2.8 | ABAYE0149 | -
UDP-N-acetylmuramoyl-L-alanyl-D-glutamate synthetase | ATP C10H12N5O13P3 + D-Glutamate + UDP-N-acetylmuramoyl-L-alanine => ADP C10H12N5O10P2 + H+ + Phosphate + UDP-N-acetylmuramoyl-L-alanyl-D-glutamate | cytosol | 6.3.2.9 | ABAYE3524 | -
UDP-N-acetylmuramoyl-L-alanyl-D-glutamyl-meso-2,6-diaminopimelate synthetase | Meso-2,6-Diaminoheptanedioate + ATP C10H12N5O13P3 + UDP-N-acetylmuramoyl-L-alanyl-D-glutamate => ADP C10H12N5O10P2 + H+ + Phosphate + UDP-N-acetylmuramoyl-L-alanyl-D-gamma-glutamyl-meso-2,6-diaminopimelate | cytosol | 6.3.2.13 | ABAYE0283 | -
UDP-N-acetylmuramoyl-L-alanyl-D-glutamyl-meso-2,6-diaminopimeloyl-D-alanyl-D-alanine synthetase | D-Alanyl-D-alanine + ATP C10H12N5O13P3 + UDP-N-acetylmuramoyl-L-alanyl-D-gamma-glutamyl-meso-2,6-diaminopimelate => ADP C10H12N5O10P2 + H+ + Phosphate + UDP-N-acetylmuramoyl-L-alanyl-D-glutamyl-meso-2,6-diaminopimeloyl-D-alanyl-D-alanine | cytosol | 6.3.2.10 | ABAYE0284 | -
Phospho-N-acetylmuramoyl-pentapeptide-transferase (meso-2,6-diaminopimelate) | Undecaprenyl phosphate + UDP-N-acetylmuramoyl-L-alanyl-D-glutamyl-meso-2,6-diaminopimeloyl-D-alanyl-D-alanine => Undecaprenyl-diphospho-N-acetylmuramoyl-L-alanyl-D-glutamyl-meso-2,6-diaminopimeloyl-D-alanyl-D-alanine + UMP C9H11N2O9P | cytosol | 2.7.8.13 | ABAYE0285 | -
UDP-N-acetylglucosamine-N-acetylmuramyl-(pentapeptide)pyrophosphoryl-undecaprenol N-acetylglucosamine transferase | UDP-N-acetyl-D-glucosamine + Undecaprenyl-diphospho-N-acetylmuramoyl-L-alanyl-D-glutamyl-meso-2,6-diaminopimeloyl-D-alanyl-D-alanine => H+ + Undecaprenyl-diphospho-N-acetylmuramoyl-(N-acetylglucosamine)-L-ala-D-glu-meso-2,6-diaminopimeloyl-D-ala-D-ala + UDP C9H11N2O12P2 | cytosol | 2.4.1.227 | ABAYE0148 | -
GLNSP3 | ATP C10H12N5O13P3 + Ammonium + Undecaprenyl-diphospho-N-acetylmuramoyl-(N-acetylglucosamine)-L-ala-D-glu-meso-2,6-diaminopimeloyl-D-ala-D-ala => ADP C10H12N5O10P2 + H+ + Phosphate + Undecaprenyl-diphospho-N-acetylmuramoyl-(N-acetylglucosamine)-L-alanyl-D-glutaminyl-meso-2,6-diaminopimeloyl-D-alanyl-D-alanine | cytosol | 6.3.1.2 | ABAYE1126 or ABAYE1425 | -
PPEPTIDO | Undecaprenyl-diphospho-N-acetylmuramoyl-(N-acetylglucosamine)-L-alanyl-D-glutaminyl-meso-2,6-diaminopimeloyl-D-alanyl-D-alanine => Ppeptido + Undecaprenyl diphosphate | cytosol | - | - | -
PEPTIDO | D-Alanine [cytosol] + Ppeptido [cytosol] => 0.8 D-Alanine [extracellular space] + 0.9208 Peptido [cytosol] | several | - | - | -
Undecaprenyl-diphosphatase | H2O + Undecaprenyl diphosphate => H+ + Phosphate + Undecaprenyl phosphate | cytosol | - | ABAYE0716 | -
LADMA6 | 5 Glycine + Undecaprenyl-diphospho-N-acetylmuramoyl-L-alanyl-D-glutamyl-meso-2,6-diaminopimeloyl-D-alanyl-D-alanine => Undecaprenyl-diphospho-N-acetylmuramoyl-(N-acetylglucosamine)-L-alanyl-D-glutaminyl-meso-2,6-diaminopimeloyl-D-alanyl-D-alanine | cytosol | - | - | -

Subsystem: Peptidoglycan biosynthesis